C_symbiosum (DriesClose/Validation-PaRMMoSaHN): L-methionine biosynthesis II (plants)
Organism: an organism or community that the file does not name
19 reactions and 2 genes.

1. ATP:L-homoserine O-phosphotransferase (rxn01300_c0), EC 2.7.1.39
   ATP + L-Homoserine → H+ + ADP + O-Phospho-L-homoserine  (cytosol)

2. O-phosphorylhomoserine:selenocysteine Se-(3-amino-3-carboxypropyl)transferase (rxn15500_c0), EC 2.5.1.48
   O-Phospho-L-homoserine + Selenocysteine → Phosphate + Selenocystathionine  (cytosol)
   Genes: NOEMGP_01710

3. Selenocystathionine L-homocysteine-lyase (deaminating) (rxn03379_c0), EC 4.4.1.13, 4.4.1.6, 4.4.1.8
   H2O + Selenocystathionine → Pyruvate + NH3 + Selenohomocysteine  (cytosol)
   Genes: NOEMGP_01710

4. L-Cystine L-Cysteine-lyase (deaminating) (rxn01735_c0), EC 4.4.1.1, 4.2.1.15
   H2O + L-Cystine ⇌ Pyruvate + NH3 + Thiocysteine  (cytosol)
   Genes: NOEMGP_01710

5. 5-methyltetrahydropteroyltri-L-glutamate:L-selenohomocysteine Se-methyltransferase (rxn16206_c0), EC 2.1.1.13
   5-Methyltetrahydropteroyltri-L-glutamate + Selenohomocysteine ⇌ Tetrahydropteroyltri-L-glutamate + Selenomethionine  (cytosol)
   Genes: NOEMGP_19250

6. O-Acetylhomoserine succinate-lyase (adding cysteine) (rxn03382_c0), EC 2.5.1.48
   Selenocysteine + O-Acetylhomoserine ⇌ H+ + Acetate + Selenocystathionine  (cytosol)
   Genes: NOEMGP_01710

7. O-Acetyl-L-homoserine succinate-lyase (adding cysteine) (rxn02302_c0), EC 2.5.1.48
   O-Acetyl-L-homoserine + L-Cysteine ⇌ H+ + Acetate + Cystathionine  (cytosol)
   Genes: NOEMGP_01710

8. Cystathionine L-homocysteine-lyase (deaminating) (rxn00950_c0), EC 4.4.1.13, 4.4.1.6, 4.4.1.8
   H2O + Cystathionine → Pyruvate + NH3 + Homocysteine  (cytosol)
   Genes: NOEMGP_01710

9. 5-Methyltetrahydropteroyltri-L-glutamate:L-homocysteine S-methyltransferase (rxn03052_c0), EC 2.1.1.14
   Homocysteine + 5-Methyltetrahydropteroyltri-L-glutamate → L-Methionine + Tetrahydropteroyltri-L-glutamate  (cytosol)

10. O4-succinyl-L-homoserine:hydrogen sulfide S-(3-amino-3-carboxypropyl)transferase (rxn05957_c0), EC 2.5.1.48
   H2S + O-Succinyl-L-homoserine ⇌ Succinate + Homocysteine  (cytosol)
   Genes: NOEMGP_01710

11. O-Succinyl-L-homoserine succinate-lyase (adding cysteine) (rxn01816_c0), EC 2.5.1.48
   H+ + Succinate + Cystathionine ⇌ L-Cysteine + O-Succinyl-L-homoserine  (cytosol)
   Genes: NOEMGP_01710

12. L-Cysteine hydrogen-sulfide-lyase (deaminating; pyruvate-forming) (rxn00566_c0), EC 4.4.1.1, 4.2.1.15
   H2O + L-Cysteine → H+ + Pyruvate + NH3 + H2S  (cytosol)
   Genes: NOEMGP_01710

13. O-Succinyl-L-homoserine succinate-lyase (adding cysteine) (rxn15395_c0), EC 2.5.1.48
   L-Cysteine + O-Succinyl-L-homoserine ⇌ H+ + Succinate + (2R)-2-azaniumyl-4-{[(2R)-2-azaniumyl-2-carboxylatoethyl]sulfanyl}butanoate  (cytosol)
   Genes: NOEMGP_01710

14. O4-succinyl-L-homoserine:L-selenocysteine Se-(3-amino-3-carboxypropyl)transferase (rxn03383_c0), EC 2.5.1.48
   Selenocysteine + O-Succinylhomoserine ⇌ H+ + Succinate + Selenocystathionine  (cytosol)
   Genes: NOEMGP_01710

15. O-phosphorylhomoserine:selenocysteine Se-(3-amino-3-carboxypropyl)transferase (rxn06820_c0), EC 2.5.1.48
   Selenocysteine + O-Phosphorylhomoserine ⇌ Phosphate + H+ + Selenocystathionine  (cytosol)
   Genes: NOEMGP_01710

16. L-cystathionine L-homocysteine-lyase (deaminating; pyruvate-forming) (rxn15166_c0), EC 4.4.1.13, 4.4.1.6, 4.4.1.8
   H2O + (2R)-2-azaniumyl-4-{[(2R)-2-azaniumyl-2-carboxylatoethyl]sulfanyl}butanoate → Pyruvate + NH3 + Homocysteine  (cytosol)
   Genes: NOEMGP_01710

17. O-succinylhomoserine lyase (methanethiol) (rxn09948_c0), EC 2.5.1.48
   MTTL + O-Succinyl-L-homoserine → H+ + L-Methionine + Succinate  (cytosol)
   Genes: NOEMGP_01710

18. S-Alkyl-L-cysteine alkylthiol-lyase (deaminating) (rxn06282_c0), EC 4.4.1.13, 4.4.1.6, 4.4.1.8
   H2O + H+ + S-Alkyl-L-cysteine → Pyruvate + NH3 + Alkyl thiol  (cytosol)
   Genes: NOEMGP_01710

19. RS-CH2-CH(NH3+)COO- thiol-lyase (deaminating) (rxn06404_c0), EC 4.4.1.13, 4.4.1.6, 4.4.1.8
   H2O + H+ + S-Aryl-L-cysteine → Pyruvate + NH3 + RSH  (cytosol)
   Genes: NOEMGP_01710